Pentose phosphate pathway in Clostridium sp. BL8
Subsystem of 1354301.0 (lanl/friendlyNets), a genome-scale metabolic model of Clostridium sp. BL8. It holds 9 reactions and 10 genes.
The model file names no subsystems; reactions are grouped by the subsystem or pathway that their identifiers have in BiGG, VMH, KEGG or MetaCyc, so a group may be only a fragment of its pathway.

- deoxyribose-1-phosphate <-> deoxyribose-5-phosphate in the cytosol. 2-Deoxy-D-ribose 1-phosphate 1,5-phosphomutase (EC 5.4.2.7), encoded by EQB86683.1.
- deoxyribose-5-phosphate <-> Acetaldehyde + Glyceraldehyde3-phosphate in the cytosol. 2-deoxy-D-ribose-5-phosphate acetaldehyde-lyase (D-glyceraldehyde-3-phosphate-forming) (EC 4.1.2.4), encoded by EQB85730.1.
- Sedoheptulose7-phosphate + Glyceraldehyde3-phosphate <-> ribose-5-phosphate + D-Xylulose5-phosphate in the cytosol. Sedoheptulose-7-phosphate:D-glyceraldehyde-3-phosphate glycolaldehyde transferase (EC 2.2.1.1), encoded by EQB89388.1 or EQB89387.1.
- ribose-5-phosphate <-> D-Ribulose5-phosphate in the cytosol. D-ribose-5-phosphate aldose-ketose-isomerase (EC 5.3.1.6), encoded by EQB89305.1.
- D-Ribulose5-phosphate <-> D-Xylulose5-phosphate in the cytosol. D-Ribulose-5-phosphate 3-epimerase (EC 5.1.3.1), encoded by EQB86840.1.
- Formaldehyde + D-Ribulose5-phosphate -> D-arabino-6-Phospho-hex-3-ulose in the cytosol. D-arabino-hex-3-ulose-6-phosphate formaldehyde-lyase (D-ribulose-5-phosphate-forming) (EC 4.1.2.43), no gene assigned.
- D-arabino-6-Phospho-hex-3-ulose -> 6-O-phosphonato-beta-D-fructofuranose in the cytosol. D-arabino-hex-3-ulose-6-phosphate isomerase (EC 5.3.1.27), no gene assigned.
- ATP + ribose-5-phosphate <-> AMP + H+ + PRPP in the cytosol. ATP:D-ribose-5-phosphate diphosphotransferase (EC 2.7.6.1), encoded by EQB88583.1 or EQB87283.1 or EQB89530.1 or EQB89529.1.
- Ribose 1-phosphate <-> ribose-5-phosphate in the cytosol. D-Ribose 1,5-phosphomutase (EC 5.4.2.2, 5.4.2.7), encoded by EQB86683.1.